Pathway: Degradation of aromatic compounds - Ursus arctos (brown bear)
KEGG pathway uah01220
Organism: Ursus arctos (brown bear) (Eukaryotes > Animals > Mammals > Carnivora)
Genes are placed on KEGG's reference pathway by orthology. The organism may not use every step.
Class: Pathway map

Microorganisms are known to be capable of degrading diverse chemical substances including man-made chemicals in the environment that are mostly aromatic compounds. This diagram illustrates combination patterns of reaction modules for biodegradation of aromatic compounds, consisting of three main types of ring dihydroxylation modules, followed by meta- or ortho-cleavage modules, together with an optional preprocessing module for converting methyl group to carboxyl group on the aromatic ring.

Reactions:
- 6-Hydroxyhexanoic acid => Adipate semialdehyde. 6-Hydroxyhexanoic acid + NADP+ <=> Adipate semialdehyde + NADPH + H+ (R05231, EC 1.1.1.2). Catalysed by alcohol dehydrogenase (NADP+): AKR1A1 (113254739).
- 1-Hydroxymethylnaphthalene => 1-Naphthaldehyde. 1-Hydroxymethylnaphthalene + NAD+ <=> 1-Naphthaldehyde + NADH + H+ (R06917, EC 1.1.1.1). Catalysed by S-(hydroxymethyl)glutathione dehydrogenase / alcohol dehydrogenase: ADH5 (113263121).
- (2-Naphthyl)methanol => 2-Naphthaldehyde. (2-Naphthyl)methanol + NAD+ <=> 2-Naphthaldehyde + NADH + H+ (R06927, EC 1.1.1.1). Catalysed by S-(hydroxymethyl)glutathione dehydrogenase / alcohol dehydrogenase: ADH5.
